Sterol Biosynthesis in an organism or community that the file does not name
Subsystem of GCF_001425355 (apachecolab/GEM-Generation-Pipeline), a genome-scale metabolic model of an organism or community that the file does not name. It holds 4 reactions and 3 genes.
The model file names no subsystems; reactions are grouped by the subsystem or pathway that their identifiers have in BiGG, VMH, KEGG or MetaCyc, so a group may be only a fragment of its pathway.

- CoA + R Mevalonate + 2 NADP+ <-> 2 H+ + Hydroxymethylglutaryl CoA + 2 NADPH in the cytosol. Hydroxymethylglutaryl CoA reductase (EC 1.1.1.34), encoded by WP_055984060.1. MetaNetX MNXR100659.
- ATP + R Mevalonate -> R 5 Phosphomevalonate + ADP + H+ in the cytosol. Mevalonate kinase  atp (EC 2.7.1.36), encoded by WP_055987246.1. Rhea 17065, 17066; KEGG R02245; MetaNetX MNXR101495.
- R 5 Phosphomevalonate + ATP -> R 5 Diphosphomevalonate + ADP in the cytosol. Phosphomevalonate kinase (EC 2.7.4.2), no gene assigned. Rhea 16341, 16342; KEGG R03245; MetaNetX MNXR103043.
- R 5 Diphosphomevalonate + ATP -> ADP + CO2 + Isopentenyl diphosphate + Phosphate in the cytosol. Diphosphomevalonate decarboxylase (EC 4.1.1.33), encoded by WP_055980765.1. Rhea 23732, 23733; KEGG R01121; MetaNetX MNXR97776.

Genes: WP_055980765.1, WP_055984060.1, WP_055987246.1